One subsystem of AGORA2 Clostridium bolteae 90A5, a genome-scale metabolic model of Clostridium bolteae 90A5, version 2.01: 10 reactions and 20 genes.

1. Acetyl-CoA:acetoacetyl-CoA transferase, reversible, EC 2.8.3.8
   Acetoacetyl-CoA + Acetate <=> Acetoacetate + Acetyl-CoA  (cytosol)
   Genes: HMPREF1095_RS04600 and (HMPREF1095_RS04600 or HMPREF1095_RS00875 or HMPREF1095_RS04780)

2. acetoin dehydrogenase complex, EC 2.3.1.190
   (R)-Acetoin + CoA + NAD+ <=> Acetaldehyde + Acetyl-CoA + H+ + NADH  (cytosol)
   Genes: HMPREF1095_RS16690 and HMPREF1095_RS16695 and HMPREF1095_RS01220 and HMPREF1095_RS16685

3. Acetyl-CoA:butyrate-CoA transferase, reversible, EC 2.8.3.8
   Acetate + Butanoyl-CoA <=> Acetyl-CoA + Butyrate  (cytosol)
   Genes: HMPREF1095_RS04600 and (HMPREF1095_RS04600 or HMPREF1095_RS00875 or HMPREF1095_RS04780)

4. Butyrate kinase, reversible, EC 2.7.2.7
   ATP + Butyrate <=> ADP + Butanoyl phosphate  (cytosol)
   Genes: WP_002564962.1 or WP_002567897.1 or HMPREF1095_RS16165 or HMPREF1095_RS05965 or WP_002568635.1 or HMPREF1095_RS02325

5. Phosphate butyryltransferase (EC 2.3.1.19)
   Butanoyl-CoA + phosphate <=> Butanoyl phosphate + CoA  (cytosol)
   Genes: HMPREF1095_RS05970 or HMPREF1095_RS16155

6. R R butanediol dehydrogenase, EC 1.1.1.4
   R R 2 3 Butanediol + NAD+ <=> (R)-Acetoin + H+ + NADH  (cytosol)
   Genes: HMPREF1095_RS12170

7. malate decarboxylating oxidoreductase (decarboxylating), EC 1.1.1.83
   D-Malate + NAD+ => CO2 + NADH + Pyruvate  (cytosol)
   Genes: HMPREF1095_RS06540 and HMPREF1095_RS06540

8. acetoacetyl-CoA reductase reversible
   Acetoacetyl-CoA + H+ + NADPH => (S)-3-hydroxybutanoyl-CoA(4-) + NADP+  (cytosol)
   Genes: (HMPREF1095_RS22405 or HMPREF1095_RS01530) or (HMPREF1095_RS01530 or HMPREF1095_RS22405)

9. (S)-3-Hydroxybutanoyl-coa[c] 3-epimerase, EC 5.1.2.3
   (S)-3-hydroxybutanoyl-CoA(4-) <=> (R)-3-hydroxybutanoyl-CoA(4-)  (cytosol)
   Genes: WP_002565814.1 or WP_002565814.1

10. (S,S)-Butane-2,3-diol:NAD+ oxidoreductase, EC 1.1.1.76
   (S,S)-2,3-Butanediol + NAD+ <=> (S)-Acetoin + H+ + NADH  (cytosol)
   Genes: HMPREF1095_RS12170

Genes: WP_002565814.1, HMPREF1095_RS04600, HMPREF1095_RS00875, HMPREF1095_RS04780, HMPREF1095_RS16690, HMPREF1095_RS16695, HMPREF1095_RS01220, HMPREF1095_RS16685, HMPREF1095_RS12170, WP_002564962.1, WP_002567897.1, HMPREF1095_RS16165, HMPREF1095_RS05965, WP_002568635.1, HMPREF1095_RS02325, HMPREF1095_RS06540, HMPREF1095_RS05970, HMPREF1095_RS16155, HMPREF1095_RS22405, HMPREF1095_RS01530

Subsystem: Butanoate metabolism